Path2Models BMID000000140600: Nitrogen metabolism
Organism: Hydrogenobaculum sp. (strain Y04AAS1)
23 reactions and 15 genes.
The model assigns no subsystems; reactions are grouped by the KEGG pathway of their KEGG reaction, so a group may be only a fragment of its pathway. Arrows are two-way because the pipeline did not curate directions.

- H(+) + L-glutamine zwitterion + ADP + phosphate <=> NH4(+) + ATP + L-glutamate in the intracellular. L-Glutamate:ammonia ligase (ADP-forming) (EC 6.3.1.2), encoded by HY04AAS1_0131 or MetaCyc_GH30_139_MONOMER.
- H(+) + 2-oxoglutarate + L-glutamine zwitterion + NADPH <=> NADP(+) + 2 L-glutamate in the intracellular. L-Glutamate:NADP+ oxidoreductase (transaminating) (EC 1.4.1.13), encoded by HY04AAS1_1069 or HY04AAS1_1207 or HY04AAS1_0429 or HY04AAS1_1597 or MetaCyc_GH30_1106_MONOMER.
- H(+) + NADH(2-) + 2-oxoglutarate + L-glutamine zwitterion <=> NAD(+) + 2 L-glutamate in the intracellular. L-glutamate:NAD+ oxidoreductase (transaminating) (EC 1.4.1.14), encoded by HY04AAS1_1069 or HY04AAS1_1207 or HY04AAS1_0429 or HY04AAS1_1597 or MetaCyc_GH30_1106_MONOMER.
- H2O + NAD(+) + L-glutamate <=> H(+) + NADH(2-) + NH4(+) + 2-oxoglutarate in the intracellular. L-glutamate:NAD+ oxidoreductase (deaminating) (EC 1.4.1.2, 1.4.1.3, 1.4.1.4), encoded by HY04AAS1_0429 or HY04AAS1_1069 or HY04AAS1_1207.
- H2O + NADP(+) + L-glutamate <=> H(+) + NH4(+) + 2-oxoglutarate + NADPH in the intracellular. L-Glutamate:NADP+ oxidoreductase (deaminating) (EC 1.4.1.13, 1.4.1.2, 1.4.1.3, 1.4.1.4), encoded by HY04AAS1_0429 or HY04AAS1_1069 or HY04AAS1_1207 or MetaCyc_GH30_1106_MONOMER.
- 2 H(+) + 2 reduced ferredoxin + 2-oxoglutarate + L-glutamine zwitterion <=> 2 oxidized ferredoxin + 2 L-glutamate in the intracellular. L-glutamate:ferredoxin oxidoreductase (transaminating) (EC 1.4.7.1), encoded by MetaCyc_GH30_1106_MONOMER or MetaCyc_GH30_1246_MONOMER.
- 8 H(+) + 8 reduced ferredoxin + 16 H2O + 16 ATP + dinitrogen <=> 2 NH4(+) + 8 oxidized ferredoxin + 16 ADP + 16 phosphate + H2 in the intracellular. reduced ferredoxin:dinitrogen oxidoreductase (ATP-hydrolysing) (EC 1.18.6.1), encoded by HY04AAS1_0946.
- 7 H(+) + nitrite + 6 reduced ferredoxin <=> NH4(+) + 6 oxidized ferredoxin + 2 H2O in the intracellular. Ammonia:ferredoxin oxidoreductase (EC 1.7.7.1), encoded by HY04AAS1_0978.
- 2 H(+) + NADH(2-) + hydroxylamine <=> NH4(+) + H2O + NAD(+) in the intracellular. ammonia:NAD+ oxidoreductase (EC 1.7.1.10, 1.7.99.1), encoded by HY04AAS1_0339.
- 5 H(+) + 3 NADH(2-) + nitrite <=> NH4(+) + 2 H2O + 3 NAD(+) in the intracellular. NIRBD-RXN.c (EC 1.6.6.-, 1.7.1.4), encoded by HY04AAS1_0978.
- H2O + dinitrogen oxide + NAD(+) <=> H(+) + NADH(2-) + 2 nitric oxide in the intracellular. nitrous-oxide:NAD+ oxidoreductase (EC 1.7.1.14, 1.7.2.5, 1.7.99.7), encoded by HY04AAS1_0351.
- H2O + nitric oxide + ferricytochrome c <=> H(+) + nitrite + ferrocytochrome c in the intracellular. nitric-oxide:ferricytochrome-c oxidoreductase (EC 1.7.2.1), encoded by HY04AAS1_0339.
- H2O + 2 ferricytochrome c + dinitrogen oxide <=> 2 H(+) + 2 nitric oxide + 2 ferrocytochrome c in the intracellular. nitrous-oxide:ferricytochrome-c oxidoreductase (EC 1.7.2.5), encoded by HY04AAS1_0351.
- 6 H(+) + nitrite + 6 ferrocytochrome c <=> NH4(+) + 2 H2O + 6 ferricytochrome c in the intracellular. ammonia:ferricytochrome-c oxidoreductase (EC 1.7.2.2), encoded by HY04AAS1_0978.
- 5 H(+) + nitrite + 3 NADPH <=> NH4(+) + 2 H2O + 3 NADP(+) in the intracellular. Nitrite reductase (NAD(P)H) (EC 1.7.1.4), encoded by HY04AAS1_0978.
- H2O + NADP(+) + dinitrogen oxide <=> H(+) + 2 nitric oxide + NADPH in the intracellular. nitrous-oxide:NADP+ oxidoreductase (EC 1.7.1.14, 1.7.2.5), encoded by HY04AAS1_0351 or MetaCyc_GH30_367_MONOMER.
- H2O + nitric oxide + an oxidized azurin <=> H(+) + nitrite + a reduced azurin in the intracellular. nitric-oxide:oxidized azurin oxidoreductase (EC 1.7.2.1), encoded by HY04AAS1_0339.
- H(+) + nitrite + H2O + flavin mononucleotide + acetaldehyde <=> FMNH2 + nitroethane + dioxygen in the intracellular. ethylnitronate:oxygen 2-oxidoreductase (nitrite-forming) (EC 1.13.12.16), encoded by HY04AAS1_0091.
- nitrite + H2O + an oxidized electron acceptor <=> nitrate + AH2 in the intracellular. nitrite:acceptor oxidoreductase (EC 1.7.99.4), no gene assigned.
- dinitrogen oxide + dinitrogen <=> hydrogen azide + nitric oxide in the intracellular. R09808 (EC 1.7.1.14), encoded by HY04AAS1_0351.
- H2O + dinitrogen oxide <=> NH4(+) + nitric oxide in the intracellular. R09809 (EC 1.7.1.14), encoded by HY04AAS1_0351.
- H2O + ATP + 6 a reduced flavodoxin + dinitrogen <=> 2 NH4(+) + 6 an oxidized flavodoxin + ADP + phosphate in the intracellular. Reduced flavodoxin:dinitrogen oxidoreductase (ATP-hydrolysing) (EC 1.19.6.1), encoded by HY04AAS1_0946.
- 3 H(+) + carbamoyl phosphate(2-) + 2 ADP + phosphate <=> CO(2) + NH4(+) + H2O + 2 ATP in the intracellular. Carbon-dioxide:ammonia ligase (ADP-forming,carbamate-phosphorylating) (EC 6.3.4.16), encoded by MetaCyc_GH30_985_MONOMER.

Genes: HY04AAS1_1069, HY04AAS1_1207, HY04AAS1_0429, HY04AAS1_1597, MetaCyc_GH30_1106_MONOMER, HY04AAS1_0131, MetaCyc_GH30_139_MONOMER, HY04AAS1_0091, HY04AAS1_0339, HY04AAS1_0978, HY04AAS1_0946, HY04AAS1_0351, MetaCyc_GH30_367_MONOMER, MetaCyc_GH30_1246_MONOMER, MetaCyc_GH30_985_MONOMER